Alcanivorax-pacificus (paromita98/RECONSTRUCTION-OF-GENOME-SCALE-METABOLIC-MODEL): pyruvate fermentation to (R)-acetoin II
Organism: Isoalcanivorax pacificus
7 reactions and 3 genes.

reaction | equation | compartment | EC | gene rule | PMID
rxn00003_c0: pyruvate:pyruvate acetaldehydetransferase (decarboxylating) | H+ + 2 Pyruvate => CO2 + ALCTT | cytosol | 2.2.1.6, 4.1.3.18 | (NZ_CP004387_1_1315113_1313485 or NZ_CP004387_1_705470_707179) and NZ_CP004387_1_707182_707664 | -
rxn02185_c0: 2-Acetolactate pyruvate-lyase (carboxylating) | ALCTT + TPP <=> Pyruvate + 2-Hydroxyethyl-ThPP | cytosol | 2.2.1.6, 4.1.3.18 | (NZ_CP004387_1_1315113_1313485 or NZ_CP004387_1_705470_707179) and NZ_CP004387_1_707182_707664 | -
rxn00011_c0: pyruvate:thiamin diphosphate acetaldehydetransferase (decarboxylating) | H+ + Pyruvate + TPP => CO2 + 2-Hydroxyethyl-ThPP | cytosol | 1.2.4.1 | (NZ_CP004387_1_1315113_1313485 or NZ_CP004387_1_705470_707179) and NZ_CP004387_1_707182_707664 | -
rxn03194_c0: (S)-2-Aceto-2-hydroxybutanoate pyruvate-lyase (carboxylating) | 2-Hydroxyethyl-ThPP + 2-Oxobutyrate <=> TPP + 2-Aceto-2-hydroxybutanoate | cytosol | 2.2.1.6, 4.1.3.18 | (NZ_CP004387_1_1315113_1313485 or NZ_CP004387_1_705470_707179) and NZ_CP004387_1_707182_707664 | -
rxn15491_c0: (S)-2-Acetolactate pyruvate-lyase (carboxylating) | TPP + (2S)-2-hydroxy-2-methyl-3-oxobutanoate <=> Pyruvate + 2-Hydroxyethyl-ThPP | cytosol | 2.2.1.6, 4.1.3.18 | (NZ_CP004387_1_1315113_1313485 or NZ_CP004387_1_705470_707179) and NZ_CP004387_1_707182_707664 | -
rxn08043_c0: pyruvate:2-oxobutanoate acetaldehydetransferase (decarboxylating) | H+ + Pyruvate + 2-Oxobutyrate => CO2 + 2-Aceto-2-hydroxybutanoate | cytosol | 2.2.1.6, 4.1.3.18 | (NZ_CP004387_1_1315113_1313485 or NZ_CP004387_1_705470_707179) and NZ_CP004387_1_707182_707664 | -
rxn15021_c0: pyruvate:pyruvate acetaldehydetransferase (decarboxylating) | H+ + 2 Pyruvate => CO2 + (2S)-2-hydroxy-2-methyl-3-oxobutanoate | cytosol | 2.2.1.6, 4.1.3.18 | (NZ_CP004387_1_1315113_1313485 or NZ_CP004387_1_705470_707179) and NZ_CP004387_1_707182_707664 | -

Genes: NZ_CP004387_1_1315113_1313485, NZ_CP004387_1_705470_707179, NZ_CP004387_1_707182_707664